SRR9275458.asm1 (Gibbons-Lab/2021_microbiome_course_data): Central Metabolism
Organism: an organism or community that the file does not name
3 reactions and 4 genes.
The model file names no subsystems; reactions are grouped by the subsystem or pathway that their identifiers have in BiGG, VMH, KEGG or MetaCyc, so a group may be only a fragment of its pathway.

1. 1,3-propanediol dehydrogenase, EC 1.1.1.202
   3-Hydroxypropanal + H+ + Nicotinamide adenine dinucleotide - reduced <-> 1,3-Propanediol + Nicotinamide adenine dinucleotide  (cytosol)
   Genes: k141_15_292

2. Fumarate reductase / succinate dehydrogenase (irreversible) (periplasmic, membrane potential dissipating)
   2 H+ [periplasm] + Menaquinone 8 [cytosol] + Succinate [cytosol] -> Fumarate [cytosol] + 2 H+ [cytosol] + Menaquinol 8 [cytosol]
   Genes: k141_15_73 and k141_15_74

3. Pyruvate,phosphate dikinase., EC 2.7.9.1
   ATP + Phosphate + Pyruvate -> AMP + H+ + Phosphoenolpyruvate + Diphosphate  (cytosol)
   Genes: k141_23_182